Pathway: Biosynthesis of secondary metabolites - Flavobacterium sp. CFS9
KEGG pathway flq01110
Organism: Flavobacterium sp. CFS9 (Prokaryotes > Bacteria > Bacteroidota > Flavobacterium)
Projected from a reference pathway through KEGG orthologs, so not all of it need apply to this organism.
Only part of this genome's gene assignments is listed here.
Class: Pathway map

[Histidine biosynthesis, PRPP => histidine (module M00026, complete in this genome)]
(1) 5-Phospho-alpha-D-ribose 1-diphosphate <=> 1-(5-Phospho-D-ribosyl)-ATP. 1-(5-Phospho-D-ribosyl)-ATP + Diphosphate <=> ATP + 5-Phospho-alpha-D-ribose 1-diphosphate (R01071, EC 2.4.2.17). Catalysed by ATP phosphoribosyltransferase: hisG (CFS9_36050).
(2) 1-(5-Phospho-D-ribosyl)-ATP <=> Phosphoribosyl-AMP. Reaction R04035.
(3) Phosphoribosyl-AMP <=> 5-(5-Phospho-D-ribosylaminoformimino)-1-(5-phosphoribosyl)-imidazole-4-carboxamide. Reaction R04037.
(4) 5-(5-Phospho-D-ribosylaminoformimino)-1-(5-phosphoribosyl)-imidazole-4-carboxamide <=> N-(5'-Phospho-D-1'-ribulosylformimino)-5-amino-1-(5''-phospho-D-ribosyl)-4-imidazolecarboxamide. Reaction R04640.
(5) N-(5'-Phospho-D-1'-ribulosylformimino)-5-amino-1-(5''-phospho-D-ribosyl)-4-imidazolecarboxamide <=> D-erythro-1-(Imidazol-4-yl)glycerol 3-phosphate. N-(5'-Phospho-D-1'-ribulosylformimino)-5-amino-1-(5''-phospho-D-ribosyl)-4-imidazolecarboxamide + L-Glutamine <=> D-erythro-1-(Imidazol-4-yl)glycerol 3-phosphate + 1-(5'-Phosphoribosyl)-5-amino-4-imidazolecarboxamide + L-Glutamate (R04558, EC 4.3.2.10). Catalysed by imidazole glycerol-phosphate synthase subunit HisH: hisH (CFS9_36010).
(6) D-erythro-1-(Imidazol-4-yl)glycerol 3-phosphate <=> 3-(Imidazol-4-yl)-2-oxopropyl phosphate. D-erythro-1-(Imidazol-4-yl)glycerol 3-phosphate <=> 3-(Imidazol-4-yl)-2-oxopropyl phosphate + H2O (R03457, EC 4.2.1.19). Catalysed by imidazoleglycerol-phosphate dehydratase / histidinol-phosphatase: hisB (CFS9_36020).
(7) 3-(Imidazol-4-yl)-2-oxopropyl phosphate <=> L-Histidinol phosphate. L-Histidinol phosphate + 2-Oxoglutarate <=> 3-(Imidazol-4-yl)-2-oxopropyl phosphate + L-Glutamate (R03243, EC 2.6.1.9). Catalysed by histidinol-phosphate aminotransferase: CFS9_08280, hisC_1 (CFS9_36030), hisC_2 (CFS9_39660).
(8) L-Histidinol phosphate <=> L-Histidinol. L-Histidinol phosphate + H2O <=> L-Histidinol + Orthophosphate (R03013, EC 3.1.3.15). Catalysed by imidazoleglycerol-phosphate dehydratase / histidinol-phosphatase: hisB.
(9) L-Histidinol <=> L-Histidinal. L-Histidinol + NAD+ <=> L-Histidinal + NADH + H+ (R03012, EC 1.1.1.23). Catalysed by histidinol dehydrogenase: hisD (CFS9_36040).
(10) L-Histidinal <=> L-Histidine. L-Histidinal + H2O + NAD+ <=> L-Histidine + NADH + H+ (R01163, EC 1.1.1.23). Catalysed by histidinol dehydrogenase: hisD.

[Lysine biosynthesis, DAP aminotransferase pathway, aspartate => lysine (module M00527, complete in this genome)]
(1) L-Aspartate <=> 4-Phospho-L-aspartate. ATP + L-Aspartate <=> ADP + 4-Phospho-L-aspartate (R00480, EC 2.7.2.4). Catalysed by bifunctional aspartokinase / homoserine dehydrogenase 1: CFS9_20390, thrA_1 (CFS9_20420), thrA_2 (CFS9_31780).
(2) 4-Phospho-L-aspartate <=> L-Aspartate 4-semialdehyde. Reaction R02291.
(3) L-Aspartate 4-semialdehyde <=> (2S,4S)-4-Hydroxy-2,3,4,5-tetrahydrodipicolinate. Reaction R10147.
(4) (2S,4S)-4-Hydroxy-2,3,4,5-tetrahydrodipicolinate <=> 2,3,4,5-Tetrahydrodipicolinate. 2,3,4,5-Tetrahydrodipicolinate + NAD+ + H2O <=> (2S,4S)-4-Hydroxy-2,3,4,5-tetrahydrodipicolinate + NADH + H+ (R04198, EC 1.17.1.8). Catalysed by 4-hydroxy-tetrahydrodipicolinate reductase: dapB_1 (CFS9_08030), dapB_2 (CFS9_33950). Alternatively: 2,3,4,5-Tetrahydrodipicolinate + NADP+ + H2O <=> (2S,4S)-4-Hydroxy-2,3,4,5-tetrahydrodipicolinate + NADPH + H+ (R04199, EC 1.17.1.8). Catalysed by 4-hydroxy-tetrahydrodipicolinate reductase: dapB_1, dapB_2.
(5) 2,3,4,5-Tetrahydrodipicolinate <=> LL-2,6-Diaminoheptanedioate. Reaction R07613.
(6) LL-2,6-Diaminoheptanedioate <=> meso-2,6-Diaminoheptanedioate (R02735, EC 5.1.1.7). Catalysed by diaminopimelate epimerase: dapF (CFS9_06540).
(7) meso-2,6-Diaminoheptanedioate <=> L-Lysine. Reaction R00451.

[Tryptophan biosynthesis, chorismate => tryptophan (module M00023, complete in this genome)]
(1) Chorismate <=> Anthranilate. Chorismate + Ammonia <=> Anthranilate + Pyruvate + H2O (R00985, EC 4.1.3.27). Catalysed by anthranilate synthase component II: CFS9_04780. Alternatively: Chorismate + L-Glutamine <=> Anthranilate + Pyruvate + L-Glutamate (R00986, EC 4.1.3.27). Catalysed by anthranilate synthase component II: CFS9_04780.
(2) Anthranilate <=> N-(5-Phospho-D-ribosyl)anthranilate. Reaction R01073.
(3) N-(5-Phospho-D-ribosyl)anthranilate <=> 1-(2-Carboxyphenylamino)-1-deoxy-D-ribulose 5-phosphate. Reaction R03509.
(4) 1-(2-Carboxyphenylamino)-1-deoxy-D-ribulose 5-phosphate <=> Indoleglycerol phosphate. Reaction R03508.
(5) Indoleglycerol phosphate <=> L-Tryptophan. L-Serine + Indoleglycerol phosphate <=> L-Tryptophan + D-Glyceraldehyde 3-phosphate + H2O (R02722, EC 4.2.1.20). Catalysed by tryptophan synthase alpha chain: trpA (CFS9_04860).

[Leucine biosynthesis, 2-oxoisovalerate => 2-oxoisocaproate (module M00432, complete in this genome)]
(1) 3-Methyl-2-oxobutanoic acid + Acetyl-CoA <=> alpha-Isopropylmalate. Reaction R01213.
(2) alpha-Isopropylmalate <=> (2R,3S)-3-Isopropylmalate. alpha-Isopropylmalate <=> 2-Isopropylmaleate + H2O (R03968, EC 4.2.1.33). Catalysed by 3-isopropylmalate/(R)-2-methylmalate dehydratase small subunit: leuD (CFS9_18620). Then: (2R,3S)-3-Isopropylmalate <=> 2-Isopropylmaleate + H2O (R04001, EC 4.2.1.33). Catalysed by 3-isopropylmalate/(R)-2-methylmalate dehydratase small subunit: leuD.
(3) (2R,3S)-3-Isopropylmalate => 4-Methyl-2-oxopentanoate. (2R,3S)-3-Isopropylmalate + NAD+ <=> (2S)-2-Isopropyl-3-oxosuccinate + NADH + H+ (R04426, EC 1.1.1.85). Catalysed by 3-isopropylmalate dehydrogenase: leuB_1 (CFS9_18600), leuB_2 (CFS9_35930). Then: 4-Methyl-2-oxopentanoate + CO2 <=> (2S)-2-Isopropyl-3-oxosuccinate (R01652). Non-enzymatic.

[Valine/isoleucine biosynthesis, pyruvate => valine / 2-oxobutanoate => isoleucine (module M00019, partly present)]
(1) Pyruvate <=> (S)-2-Acetolactate. (S)-2-Acetolactate + CO2 <=> 2 Pyruvate (R00226, EC 2.2.1.6). Catalysed by acetolactate synthase I/III small subunit: ilvN (CFS9_35900).
(2) (S)-2-Acetolactate <=> 3-Hydroxy-3-methyl-2-oxobutanoic acid (R05071, EC 1.1.1.86). Catalysed by ketol-acid reductoisomerase: ilvC (CFS9_35890).
(3) 3-Hydroxy-3-methyl-2-oxobutanoic acid <=> (R)-2,3-Dihydroxy-3-methylbutanoate. (R)-2,3-Dihydroxy-3-methylbutanoate + NADP+ <=> 3-Hydroxy-3-methyl-2-oxobutanoic acid + NADPH + H+ (R04440, EC 1.1.1.86). Catalysed by ketol-acid reductoisomerase: ilvC.
- Alternative to steps 2-3: (S)-2-Acetolactate => (R)-2,3-Dihydroxy-3-methylbutanoate. (R)-2,3-Dihydroxy-3-methylbutanoate + NADP+ <=> (S)-2-Acetolactate + NADPH + H+ (R04439, EC 1.1.1.86). Catalysed by ketol-acid reductoisomerase: ilvC.
(4) (R)-2,3-Dihydroxy-3-methylbutanoate <=> 3-Methyl-2-oxobutanoic acid. Reaction R04441.
(5) 3-Methyl-2-oxobutanoic acid <=> L-Valine. L-Valine + 2-Oxoglutarate <=> 3-Methyl-2-oxobutanoic acid + L-Glutamate (R01214, EC 2.6.1.42). Catalysed by branched-chain amino acid aminotransferase: CFS9_07720.
(6) New starting compound: 2-Oxobutanoate <=> (S)-2-Aceto-2-hydroxybutanoate. Pyruvate + 2-Oxobutanoate <=> (S)-2-Aceto-2-hydroxybutanoate + CO2 (R08648, EC 2.2.1.6). Catalysed by acetolactate synthase I/III small subunit: ilvN.
(7) (S)-2-Aceto-2-hydroxybutanoate <=> (R)-3-Hydroxy-3-methyl-2-oxopentanoate (R05069, EC 1.1.1.86). Catalysed by ketol-acid reductoisomerase: ilvC.
(8) (R)-3-Hydroxy-3-methyl-2-oxopentanoate <=> (R)-2,3-Dihydroxy-3-methylpentanoate. (R)-2,3-Dihydroxy-3-methylpentanoate + NADP+ <=> (R)-3-Hydroxy-3-methyl-2-oxopentanoate + NADPH + H+ (R05068, EC 1.1.1.86). Catalysed by ketol-acid reductoisomerase: ilvC.
(9) (R)-2,3-Dihydroxy-3-methylpentanoate <=> (S)-3-Methyl-2-oxopentanoic acid. Reaction R05070.
(10) (S)-3-Methyl-2-oxopentanoic acid <=> L-Isoleucine. L-Isoleucine + 2-Oxoglutarate <=> (S)-3-Methyl-2-oxopentanoic acid + L-Glutamate (R02199, EC 2.6.1.42). Catalysed by branched-chain amino acid aminotransferase: CFS9_07720.

[Heme biosynthesis, plants and bacteria, glutamate => heme (module M00121, partly present)]
(1) L-Glutamate <=> L-Glutamyl-tRNA(Glu). tRNA(Glu) + L-Glutamate + ATP <=> L-Glutamyl-tRNA(Glu) + Diphosphate + AMP (R05578, EC 6.1.1.17). Catalysed by glutamyl-tRNA synthetase: gltX (CFS9_15900).
(2) L-Glutamyl-tRNA(Glu) <=> (S)-4-Amino-5-oxopentanoate. L-Glutamyl-tRNA(Glu) + NADPH + H+ <=> (S)-4-Amino-5-oxopentanoate + tRNA(Glu) + NADP+ (R04109, EC 1.2.1.70). Catalysed by glutamyl-tRNA reductase: hemA (CFS9_15280).
(3) (S)-4-Amino-5-oxopentanoate <=> 5-Aminolevulinate. Reaction R02272.
(4) 5-Aminolevulinate <=> Porphobilinogen. 2 5-Aminolevulinate <=> Porphobilinogen + 2 H2O (R00036, EC 4.2.1.24). Catalysed by porphobilinogen synthase: hemB (CFS9_15420).
(5) Porphobilinogen <=> Hydroxymethylbilane. 4 Porphobilinogen + H2O <=> Hydroxymethylbilane + 4 Ammonia (R00084, EC 2.5.1.61). Catalysed by hydroxymethylbilane synthase: hemC (CFS9_15300).
(6) Hydroxymethylbilane <=> Uroporphyrinogen III. Reaction R03165.
(7) Uroporphyrinogen III <=> Coproporphyrinogen III. Uroporphyrinogen III <=> Coproporphyrinogen III + 4 CO2 (R03197, EC 4.1.1.37). Catalysed by uroporphyrinogen decarboxylase: hemE (CFS9_15320).
(8) Coproporphyrinogen III <=> Protoporphyrinogen IX. Coproporphyrinogen III + Oxygen <=> Protoporphyrinogen IX + 2 CO2 + 2 H2O (R03220, EC 1.3.3.3). Catalysed by coproporphyrinogen III oxidase: hemF (CFS9_15350). Alternatively: Coproporphyrinogen III + 2 S-Adenosyl-L-methionine <=> Protoporphyrinogen IX + 2 CO2 + 2 L-Methionine + 2 5'-Deoxyadenosine (R06895, EC 1.3.98.3). Catalysed by oxygen-independent coproporphyrinogen III oxidase: hemN (CFS9_31340).
(9) Protoporphyrinogen IX => Protoporphyrin. Reaction R03222 or R09489 or R12605.
(10) Protoporphyrin <=> Heme. Reaction R00310.

[Threonine biosynthesis, aspartate => homoserine => threonine (module M00018, partly present)]
(1) L-Aspartate <=> 4-Phospho-L-aspartate. Reaction R00480 (CFS9_20390, thrA_1, thrA_2), as in step 1 of module M00527.
(2) 4-Phospho-L-aspartate <=> L-Aspartate 4-semialdehyde. Reaction R02291.
(3) L-Aspartate 4-semialdehyde <=> L-Homoserine. L-Homoserine + NAD+ <=> L-Aspartate 4-semialdehyde + NADH + H+ (R01773, EC 1.1.1.3). Catalysed by bifunctional aspartokinase / homoserine dehydrogenase 1: CFS9_20390, thrA_1, thrA_2. Alternatively: L-Homoserine + NADP+ <=> L-Aspartate 4-semialdehyde + NADPH + H+ (R01775, EC 1.1.1.3). Catalysed by bifunctional aspartokinase / homoserine dehydrogenase 1: CFS9_20390, thrA_1, thrA_2.
(4) L-Homoserine <=> O-Phospho-L-homoserine. Reaction R01771.
(5) O-Phospho-L-homoserine <=> L-Threonine. O-Phospho-L-homoserine + H2O <=> L-Threonine + Orthophosphate (R01466, EC 4.2.3.1). Catalysed by threonine synthase: thrC (CFS9_31760).

[Pantothenate biosynthesis, valine/L-aspartate => pantothenate (module M00119, partly present)]
(1) L-Valine <=> 3-Methyl-2-oxobutanoic acid. Reaction R01214 (CFS9_07720), as in step 5 of module M00019.
(2) 3-Methyl-2-oxobutanoic acid <=> 2-Dehydropantoate. 5,10-Methylenetetrahydrofolate + 3-Methyl-2-oxobutanoic acid + H2O <=> Tetrahydrofolate + 2-Dehydropantoate (R01226, EC 2.1.2.11). Catalysed by 3-methyl-2-oxobutanoate hydroxymethyltransferase: panB (CFS9_02060).
(3) 2-Dehydropantoate <=> (R)-Pantoate. Reaction R02472.
(4) New starting compound: L-Aspartate <=> beta-Alanine. Reaction R00489.
(5) (R)-Pantoate + beta-Alanine <=> Pantothenate. ATP + (R)-Pantoate + beta-Alanine <=> AMP + Diphosphate + Pantothenate (R02473, EC 6.3.2.1). Catalysed by pantoate--beta-alanine ligase: panC (CFS9_14350).

[Further reactions]
- 15-cis-Phytoene <=> all-trans-Phytofluene. 15-cis-Phytoene + Acceptor <=> all-trans-Phytofluene + Reduced acceptor (R09692, EC 1.3.99.28, 1.3.99.29, 1.3.99.31). Catalysed by phytoene desaturase: crtI (CFS9_06910).
- all-trans-Phytofluene <=> all-trans-zeta-Carotene. all-trans-Phytofluene + Acceptor <=> all-trans-zeta-Carotene + Reduced acceptor (R04787, EC 1.3.99.28, 1.3.99.29, 1.3.99.31). Catalysed by phytoene desaturase: crtI.
- all-trans-zeta-Carotene <=> all-trans-Neurosporene. all-trans-zeta-Carotene + Reduced acceptor + Oxygen <=> all-trans-Neurosporene + 2 H2O + Acceptor (R04798, EC 1.3.99.26, 1.3.99.28, 1.3.99.31). Catalysed by phytoene desaturase: crtI.
- all-trans-Neurosporene <=> Lycopene. all-trans-Neurosporene + Reduced acceptor + Oxygen <=> Lycopene + Acceptor + 2 H2O (R04800, EC 1.3.99.26, 1.3.99.31). Catalysed by phytoene desaturase: crtI.
- Isochorismate <=> 2-Succinyl-5-enolpyruvyl-6-hydroxy-3-cyclohexene-1-carboxylate. Isochorismate + 2-Oxoglutarate <=> 2-Succinyl-5-enolpyruvyl-6-hydroxy-3-cyclohexene-1-carboxylate + CO2 (R08165, EC 2.2.1.9). Catalysed by 2-succinyl-5-enolpyruvyl-6-hydroxy-3-cyclohexene-1-carboxylate synthase: menD (CFS9_34830).
- Glycine <=> Ammonia. Glycine + Tetrahydrofolate + NAD+ <=> 5,10-Methylenetetrahydrofolate + Ammonia + CO2 + NADH + H+ (R01221, EC 1.4.1.27). Catalysed by dihydrolipoyl dehydrogenase: lpdA_1 (CFS9_01750), lpdA_2 (CFS9_27150); glycine cleavage system T protein (aminomethyltransferase): gcvT (CFS9_31630); glycine cleavage system H protein: gcvH (CFS9_22190).
- GTP <=> 2,5-Diamino-6-(5-phospho-D-ribosylamino)pyrimidin-4(3H)-one. GTP + 4 H2O <=> Formate + 2,5-Diamino-6-(5-phospho-D-ribosylamino)pyrimidin-4(3H)-one + 2 Orthophosphate (R00425, EC 3.5.4.25). Catalysed by 3,4-dihydroxy 2-butanone 4-phosphate synthase / GTP cyclohydrolase II: ribB_1 (CFS9_26810).
- 2,5-Diamino-6-(5-phospho-D-ribosylamino)pyrimidin-4(3H)-one <=> 5-Amino-6-(5'-phosphoribosylamino)uracil. 2,5-Diamino-6-(5-phospho-D-ribosylamino)pyrimidin-4(3H)-one + H2O <=> 5-Amino-6-(5'-phosphoribosylamino)uracil + Ammonia (R03459, EC 3.5.4.26). Catalysed by diaminohydroxyphosphoribosylaminopyrimidine deaminase / 5-amino-6-(5-phosphoribosylamino)uracil reductase: ribD (CFS9_06360).
- 5-Amino-6-(5'-phosphoribosylamino)uracil <=> 5-Amino-6-(5'-phospho-D-ribitylamino)uracil. 5-Amino-6-(5'-phospho-D-ribitylamino)uracil + NADP+ <=> 5-Amino-6-(5'-phosphoribosylamino)uracil + NADPH + H+ (R03458, EC 1.1.1.193). Catalysed by diaminohydroxyphosphoribosylaminopyrimidine deaminase / 5-amino-6-(5-phosphoribosylamino)uracil reductase: ribD.
- D-Ribulose 5-phosphate <=> L-3,4-Dihydroxybutan-2-one 4-phosphate. D-Ribulose 5-phosphate <=> L-3,4-Dihydroxybutan-2-one 4-phosphate + Formate (R07281, EC 4.1.99.12). Catalysed by 3,4-dihydroxy 2-butanone 4-phosphate synthase / GTP cyclohydrolase II: ribB_1.
- 5-Amino-6-(1-D-ribitylamino)uracil + L-3,4-Dihydroxybutan-2-one 4-phosphate <=> 6,7-Dimethyl-8-(D-ribityl)lumazine. 5-Amino-6-(1-D-ribitylamino)uracil + L-3,4-Dihydroxybutan-2-one 4-phosphate <=> 6,7-Dimethyl-8-(D-ribityl)lumazine + 2 H2O + Orthophosphate (R04457, EC 2.5.1.78). Catalysed by 6,7-dimethyl-8-ribityllumazine synthase: ribH (CFS9_08220).
- 1,4-Dihydroxy-2-naphthoate + all-trans-Polyprenyl diphosphate <=> Demethylmenaquinol. all-trans-Polyprenyl diphosphate + 1,4-Dihydroxy-2-naphthoate <=> Demethylmenaquinol + Diphosphate + CO2 (R10757, EC 2.5.1.74). Catalysed by 1,4-dihydroxy-2-naphthoate polyprenyltransferase: menA (CFS9_34890).
- 3,4-Dihydroxy-L-phenylalanine <=> 4,5-seco-Dopa. 3,4-Dihydroxy-L-phenylalanine + Oxygen <=> 4,5-seco-Dopa (R08836, EC 1.13.11.-). Catalysed by 4,5-DOPA dioxygenase extradiol: ygiD (CFS9_00480).
- D-Mannose 6-phosphate <=> D-Mannose 1-phosphate (R01818, EC 5.4.2.8). Catalysed by phosphomannomutase: glmM (CFS9_00370).
- Uroporphyrinogen III <=> Precorrin 2. 2 S-Adenosyl-L-methionine + Uroporphyrinogen III <=> 2 S-Adenosyl-L-homocysteine + Precorrin 2 (R03194, EC 2.1.1.107). Catalysed by uroporphyrin-III C-methyltransferase: cobA_1 (CFS9_01450), cobA_2 (CFS9_20530).
- Anthraniloyl-CoA <=> 2-Methylquinolin-4-ol. Anthraniloyl-CoA + 2 Malonyl-CoA <=> 2-Methylquinolin-4-ol + 3 CO2 + 3 CoA (R12049, EC 2.3.1.-). Catalysed by acyl carrier protein: CFS9_16740.
- Indoleglycerol phosphate <=> Indole. Indoleglycerol phosphate <=> Indole + D-Glyceraldehyde 3-phosphate (R02340, EC 4.2.1.20). Catalysed by tryptophan synthase alpha chain: trpA.
- L-Methionine <=> S-Adenosyl-L-methionine. Orthophosphate + Diphosphate + S-Adenosyl-L-methionine <=> ATP + L-Methionine + H2O (R00177, EC 2.5.1.6). Catalysed by S-adenosylmethionine synthetase: metK (CFS9_20350).
- 2-Dehydro-3-deoxy-D-arabino-heptonate 7-phosphate <=> 3-Dehydroquinate. 2-Dehydro-3-deoxy-D-arabino-heptonate 7-phosphate <=> 3-Dehydroquinate + Orthophosphate (R03083, EC 4.2.3.4). Catalysed by 3-dehydroquinate synthase: aroB (CFS9_35160).
- 3-Dehydroquinate <=> 3-Dehydroshikimate. 3-Dehydroquinate <=> 3-Dehydroshikimate + H2O (R03084, EC 4.2.1.10). Catalysed by 3-dehydroquinate dehydratase II: aroQ (CFS9_07600).
- N-[(2S)-2-Amino-2-carboxyethyl]-L-glutamate <=> L-2,3-Diaminopropanoate. N-[(2S)-2-Amino-2-carboxyethyl]-L-glutamate + NAD+ + H2O <=> 2-Oxoglutarate + L-2,3-Diaminopropanoate + NADH + H+ (R11655, EC 1.5.1.51). Catalysed by N-[(2S)-2-amino-2-carboxyethyl]-L-glutamate dehydrogenase: sbnB (CFS9_42240).
- Isocitrate <=> Glyoxylate. Isocitrate <=> Succinate + Glyoxylate (R00479, EC 4.1.3.1). Catalysed by isocitrate/methylisocitrate lyase: aceA (CFS9_23100).
- ADP-glucose <=> Amylose. ADP-glucose + Amylose <=> ADP + Amylose (R02421, EC 2.4.1.21). Catalysed by starch synthase: CFS9_14340.
- L-Glutamine <=> Carbamoyl phosphate. 2 ATP + L-Glutamine + HCO3- + H2O <=> 2 ADP + Orthophosphate + L-Glutamate + Carbamoyl phosphate (R00575, EC 6.3.5.5). Catalysed by carbamoyl-phosphate synthase large subunit: carB (CFS9_07310); carbamoyl-phosphate synthase small subunit: carA (CFS9_09760).
- N-(L-Arginino)succinate <=> L-Arginine. N-(L-Arginino)succinate <=> Fumarate + L-Arginine (R01086, EC 4.3.2.1). Catalysed by argininosuccinate lyase: argH (CFS9_33420).
- dTDP-4-dehydro-beta-L-rhamnose <=> dTDP-L-rhamnose. dTDP-L-rhamnose + NADP+ <=> dTDP-4-dehydro-beta-L-rhamnose + NADPH + H+ (R02777, EC 1.1.1.133). Catalysed by dTDP-4-dehydrorhamnose reductase: rfbD (CFS9_09300).
- Phenylpyruvate <=> L-Phenylalanine. L-Phenylalanine + 2-Oxoglutarate <=> Phenylpyruvate + L-Glutamate (R00694, EC 2.6.1.9). Catalysed by histidinol-phosphate aminotransferase: CFS9_08280, hisC_1, hisC_2.
- Acetyl-CoA <=> Malonyl-CoA. ATP + Acetyl-CoA + HCO3- <=> ADP + Orthophosphate + Malonyl-CoA (R00742, EC 6.4.1.2). Catalysed by acetyl-CoA carboxylase, biotin carboxylase subunit: accC (CFS9_12110); acetyl-CoA carboxylase carboxyl transferase subunit beta: accD (CFS9_20090); acetyl-CoA carboxylase biotin carboxyl carrier protein: accB (CFS9_12120).
- Acetaldehyde <=> Acetate. Acetaldehyde + NAD+ + H2O <=> Acetate + NADH + H+ (R00710, EC 1.2.1.3). Catalysed by aldehyde dehydrogenase (NAD+): CFS9_02090.
- Acetate <=> Acetyl-CoA. ATP + Acetate + CoA <=> AMP + Diphosphate + Acetyl-CoA (R00235, EC 6.2.1.1). Catalysed by acetyl-CoA synthetase: acs (CFS9_35880).
- cis-beta-D-Glucosyl-2-hydroxycinnamate <=> cis-2-Hydroxycinnamate. cis-beta-D-Glucosyl-2-hydroxycinnamate + H2O <=> cis-2-Hydroxycinnamate + D-Glucose (R04998, EC 3.2.1.21). Catalysed by beta-glucosidase: bglX_1 (CFS9_21200), bglX_2 (CFS9_32490), CFS9_33710.
- Oxaloacetate <=> Phosphoenolpyruvate. ATP + Oxaloacetate <=> ADP + Phosphoenolpyruvate + CO2 (R00341, EC 4.1.1.49). Catalysed by phosphoenolpyruvate carboxykinase (ATP): pckA (CFS9_19160).
- Pyruvate <=> Phosphoenolpyruvate. ATP + Pyruvate <=> ADP + Phosphoenolpyruvate (R00200, EC 2.7.1.40). Catalysed by pyruvate kinase: pyk (CFS9_17130).
- Pyruvate <=> Acetyl-CoA. Pyruvate + CoA + NAD+ <=> Acetyl-CoA + CO2 + NADH + H+ (R00209, EC 1.2.1.104). Catalysed by pyruvate dehydrogenase E1 component subunit alpha: pdhA (CFS9_21050); dihydrolipoyl dehydrogenase: lpdA_1, lpdA_2.
- Sinapyl alcohol <=> Syringyl lignin (R03919, EC 1.11.1.21). Catalysed by catalase-peroxidase: katG (CFS9_29230).
- L-Tyrosine <=> 3-(4-Hydroxyphenyl)pyruvate. L-Tyrosine + 2-Oxoglutarate <=> 3-(4-Hydroxyphenyl)pyruvate + L-Glutamate (R00734, EC 2.6.1.9). Catalysed by histidinol-phosphate aminotransferase: CFS9_08280, hisC_1, hisC_2.
- Coniferyl alcohol <=> Guaiacyl lignin (R02596, EC 1.11.1.21). Catalysed by catalase-peroxidase: katG.
- 4-Coumaryl alcohol <=> p-Hydroxyphenyl lignin (R04007, EC 1.11.1.21). Catalysed by catalase-peroxidase: katG.
- N6-(Delta2-Isopentenyl)-adenine <=> Adenine. N6-(Delta2-Isopentenyl)-adenine + H2O + Acceptor <=> Adenine + 3-Methyl-2-butenal + Reduced acceptor (R05708, EC 1.5.99.12). Catalysed by cytokinin dehydrogenase: CFS9_39670.
- L-Valine <=> 3-Methyl-2-oxobutanoic acid. L-Valine + H2O + NAD+ <=> 3-Methyl-2-oxobutanoic acid + Ammonia + NADH + H+ (R01434, EC 1.4.1.9). Catalysed by leucine dehydrogenase: CFS9_28120.
- L-Isoleucine <=> (S)-3-Methyl-2-oxopentanoic acid. L-Isoleucine + NAD+ + H2O <=> (S)-3-Methyl-2-oxopentanoic acid + Ammonia + NADH + H+ (R02196, EC 1.4.1.9). Catalysed by leucine dehydrogenase: CFS9_28120.
- 2-Oxoglutarate <=> Succinyl-CoA. 2-Oxoglutarate + CoA + NAD+ <=> Succinyl-CoA + CO2 + NADH + H+ (R08549, EC 1.2.1.105). Catalysed by dihydrolipoyl dehydrogenase: lpdA_1, lpdA_2.
- L-Glutamate <=> 2-Oxoglutarate. 2 L-Glutamate + NADP+ <=> L-Glutamine + 2-Oxoglutarate + NADPH + H+ (R00114, EC 1.4.1.13). Catalysed by glutamate synthase (NADPH) small chain: CFS9_27700.
- N-Acetyl-L-glutamate <=> N-Acetyl-L-glutamate 5-phosphate. ATP + N-Acetyl-L-glutamate <=> ADP + N-Acetyl-L-glutamate 5-phosphate (R02649, EC 2.7.2.8). Catalysed by acetylglutamate kinase: argB (CFS9_33400).
- L-Glutamate + L-Aspartate 4-semialdehyde <=> 2-Oxoglutarate + L-2,4-Diaminobutanoate (R06977, EC 2.6.1.76). Catalysed by diaminobutyrate-2-oxoglutarate transaminase: CFS9_39590.
- Uroporphyrinogen I <=> Coproporphyrinogen I. Uroporphyrinogen I <=> Coproporphyrinogen I + 4 CO2 (R04972, EC 4.1.1.37). Catalysed by uroporphyrinogen decarboxylase: hemE.
- Heme <=> Heme O. Heme + H2O + trans,trans-Farnesyl diphosphate <=> Heme O + Diphosphate (R07411, EC 2.5.1.141). Catalysed by heme o synthase: cyoE (CFS9_22230).
- L-Serine <=> Pyruvate. L-Serine <=> Pyruvate + Ammonia (R00220, EC 4.3.1.19). Catalysed by threonine dehydratase: ilvA (CFS9_25410).
- L-Serine <=> O-Phospho-L-serine. O-Phospho-L-serine + H2O <=> L-Serine + Orthophosphate (R00582, EC 3.1.3.3). Catalysed by phosphoserine phosphatase: serB (CFS9_22800).
- O-Phospho-L-serine <=> 3-Phosphonooxypyruvate. O-Phospho-L-serine + 2-Oxoglutarate <=> 3-Phosphonooxypyruvate + L-Glutamate (R04173, EC 2.6.1.52). Catalysed by phosphoserine aminotransferase: serC (CFS9_30700).
- 2-Oxo-5-methylthiopentanoic acid <=> Homomethionine. 2-Oxo-5-methylthiopentanoic acid + L-Amino acid <=> Homomethionine + 2-Oxo acid (R08622, EC 2.6.1.-). Catalysed by branched-chain amino acid aminotransferase: CFS9_07720.
- 2-Phospho-D-glycerate <=> 3-Phospho-D-glycerate (R01518, EC 5.4.2.12). Catalysed by 2,3-bisphosphoglycerate-independent phosphoglycerate mutase: gpmI (CFS9_23390).
- Ammonia <=> L-Glutamine. L-Glutamine + H2O <=> L-Glutamate + Ammonia (R00256, EC 6.3.5.5). Catalysed by carbamoyl-phosphate synthase large subunit: carB; carbamoyl-phosphate synthase small subunit: carA.
- L-Proline <=> (S)-1-Pyrroline-5-carboxylate. L-Proline + NAD+ <=> (S)-1-Pyrroline-5-carboxylate + NADH + H+ (R01248, EC 1.5.1.2). Catalysed by pyrroline-5-carboxylate reductase: proC (CFS9_14510).
- L-Proline <=> (S)-1-Pyrroline-5-carboxylate. L-Proline + NADP+ <=> (S)-1-Pyrroline-5-carboxylate + NADPH + H+ (R01251, EC 1.5.1.2). Catalysed by pyrroline-5-carboxylate reductase: proC.
- ATP + Glycerol <=> ADP + sn-Glycerol 3-phosphate (R00847, EC 2.7.1.30). Catalysed by glycerol kinase: glpK (CFS9_04700).
- Links D-Glyceraldehyde and D-Glycerate. D-Glyceraldehyde + NAD+ + H2O <=> D-Glycerate + NADH + H+ (R01752, EC 1.2.1.3). Catalysed by aldehyde dehydrogenase (NAD+): CFS9_02090.
- L-Ornithine <=> L-Glutamate 5-semialdehyde. L-Ornithine + 2-Oxoglutarate <=> L-Glutamate 5-semialdehyde + L-Glutamate (R00667, EC 2.6.1.13). Catalysed by ornithine--oxo-acid transaminase: rocD (CFS9_01570).
- N-Acetyl-L-glutamate 5-semialdehyde <=> N-Acetyl-L-glutamate 5-phosphate. N-Acetyl-L-glutamate 5-semialdehyde + Orthophosphate + NADP+ <=> N-Acetyl-L-glutamate 5-phosphate + NADPH + H+ (R03443, EC 1.2.1.38). Catalysed by N-acetyl-gamma-glutamyl-phosphate reductase: argC (CFS9_33350).
- D-Fructose 6-phosphate <=> D-Fructose 1,6-bisphosphate. ATP + D-Fructose 6-phosphate <=> ADP + D-Fructose 1,6-bisphosphate (R00756, EC 2.7.1.11). Catalysed by 6-phosphofructokinase 1: pfkA (CFS9_01160).
- D-Glyceraldehyde 3-phosphate <=> Glycerone phosphate (R01015, EC 5.3.1.1). Catalysed by triosephosphate isomerase (TIM): tpiA (CFS9_32660).
- D-Glyceraldehyde 3-phosphate <=> 3-Phospho-D-glyceroyl phosphate. D-Glyceraldehyde 3-phosphate + Orthophosphate + NAD+ <=> 3-Phospho-D-glyceroyl phosphate + NADH + H+ (R01061, EC 1.2.1.12). Catalysed by glyceraldehyde 3-phosphate dehydrogenase (phosphorylating): gap_1 (CFS9_01150), CFS9_06560, gap_2 (CFS9_08370).
- D-Ribose 5-phosphate <=> D-Ribulose 5-phosphate (R01056, EC 5.3.1.6). Catalysed by ribose 5-phosphate isomerase B: rpiB (CFS9_16020).
- D-Glyceraldehyde 3-phosphate + Sedoheptulose 7-phosphate <=> D-Erythrose 4-phosphate + D-Fructose 6-phosphate. Sedoheptulose 7-phosphate + D-Glyceraldehyde 3-phosphate <=> D-Erythrose 4-phosphate + D-Fructose 6-phosphate (R08575, EC 2.2.1.2). Catalysed by transaldolase: fsa (CFS9_00920).
- D-Fructose 6-phosphate <=> D-Fructose 1,6-bisphosphate. D-Fructose 1,6-bisphosphate + H2O <=> D-Fructose 6-phosphate + Orthophosphate (R00762, EC 3.1.3.11). Catalysed by fructose-1,6-bisphosphatase I: fbp (CFS9_11340).
- 2-Oxoadipate <=> Glutaryl-CoA. 2-Oxoadipate + CoA + NAD+ <=> Glutaryl-CoA + CO2 + NADH + H+ (R01933, EC 1.2.1.-). Catalysed by dihydrolipoyl dehydrogenase: lpdA_1, lpdA_2.
- Indole <=> L-Tryptophan. L-Serine + Indole <=> L-Tryptophan + H2O (R00674, EC 4.2.1.20). Catalysed by tryptophan synthase alpha chain: trpA.
- S-Adenosyl-L-methionine <=> S-Adenosylmethioninamine. S-Adenosyl-L-methionine + H+ <=> S-Adenosylmethioninamine + CO2 (R00178, EC 4.1.1.50). Catalysed by S-adenosylmethionine decarboxylase: speD (CFS9_18340).
- (S)-Malate <=> Fumarate. (S)-Malate <=> Fumarate + H2O (R01082, EC 4.2.1.2). Catalysed by fumarate hydratase, class II: fumC (CFS9_02820).
- D-Glucose 1-phosphate <=> alpha-D-Glucose 6-phosphate (R00959, EC 5.4.2.2). Catalysed by phosphoglucomutase: CFS9_07460.
- alpha-D-Glucose 6-phosphate <=> beta-D-Glucose 6-phosphate (R02739, EC 5.3.1.9). Catalysed by glucose-6-phosphate isomerase: pgi (CFS9_13580).
- alpha-D-Glucose 6-phosphate <=> beta-D-Fructose 6-phosphate (R02740, EC 5.3.1.9). Catalysed by glucose-6-phosphate isomerase: pgi.
- alpha-D-Glucose 6-phosphate <=> D-Fructose 6-phosphate (R13199, EC 5.3.1.9). Catalysed by glucose-6-phosphate isomerase: pgi.
- D-Glucose 1-phosphate <=> D-Glucose 6-phosphate (R08639, EC 5.4.2.2). Catalysed by phosphoglucomutase: CFS9_07460.
- D-Glucose 6-phosphate <=> D-Fructose 6-phosphate (R00771, EC 5.3.1.9). Catalysed by glucose-6-phosphate isomerase: pgi.
- alpha,alpha-Trehalose <=> D-Glucose. alpha,alpha-Trehalose + H2O <=> 2 D-Glucose (R00010, EC 3.2.1.28). Catalysed by alpha,alpha-trehalase: CFS9_18100.
- Succinate <=> Succinyl-CoA. ATP + Succinate + CoA <=> ADP + Orthophosphate + Succinyl-CoA (R00405, EC 6.2.1.5). Catalysed by succinyl-CoA synthetase alpha subunit: sucD (CFS9_36240); succinyl-CoA synthetase beta subunit: sucC (CFS9_27720).
- L-Threonine <=> 2-Oxobutanoate. L-Threonine <=> 2-Oxobutanoate + Ammonia (R00996, EC 4.3.1.19). Catalysed by threonine dehydratase: ilvA.
- IMP <=> 1-(5'-Phosphoribosyl)-5-formamido-4-imidazolecarboxamide. IMP + H2O <=> 1-(5'-Phosphoribosyl)-5-formamido-4-imidazolecarboxamide (R01127, EC 3.5.4.10). Catalysed by phosphoribosylaminoimidazolecarboxamide formyltransferase / IMP cyclohydrolase: purH (CFS9_20040).
- Xanthosine 5'-phosphate <=> Xanthine. Xanthosine 5'-phosphate + Diphosphate <=> Xanthine + 5-Phospho-alpha-D-ribose 1-diphosphate (R02142, EC 2.4.2.8). Catalysed by hypoxanthine phosphoribosyltransferase: hpt (CFS9_10300).
- Xanthosine 5'-phosphate <=> Xanthosine. Xanthosine 5'-phosphate + H2O <=> Xanthosine + Orthophosphate (R02719, EC 3.1.3.5). Catalysed by 5'/3'-nucleotidase: surE (CFS9_19770).
- Xanthosine <=> Xanthine. Xanthosine + Orthophosphate <=> Xanthine + alpha-D-Ribose 1-phosphate (R02297, EC 2.4.2.1). Catalysed by purine-nucleoside phosphorylase: deoD (CFS9_35230).
- Sulfate <=> Adenylyl sulfate. ATP + Sulfate <=> Diphosphate + Adenylyl sulfate (R00529, EC 2.7.7.4). Catalysed by sulfate adenylyltransferase subunit 2: cysD (CFS9_20500).
- L-Asparagine <=> L-Aspartate. ATP + L-Aspartate + L-Glutamine + H2O <=> AMP + Diphosphate + L-Asparagine + L-Glutamate (R00578, EC 6.3.5.4). Catalysed by asparagine synthase (glutamine-hydrolysing): asnB_1 (CFS9_28680), asnB_2 (CFS9_28690).
- L-Leucine <=> 4-Methyl-2-oxopentanoate. L-Leucine + H2O + NAD+ <=> 4-Methyl-2-oxopentanoate + Ammonia + NADH + H+ (R01088, EC 1.4.1.9). Catalysed by leucine dehydrogenase: CFS9_28120.
- L-Leucine <=> 4-Methyl-2-oxopentanoate. L-Leucine + 2-Oxoglutarate <=> 4-Methyl-2-oxopentanoate + L-Glutamate (R01090, EC 2.6.1.42). Catalysed by branched-chain amino acid aminotransferase: CFS9_07720.
- N-Acetylornithine <=> N-Acetyl-L-glutamate 5-semialdehyde. N-Acetylornithine + 2-Oxoglutarate <=> N-Acetyl-L-glutamate 5-semialdehyde + L-Glutamate (R02283, EC 2.6.1.11). Catalysed by acetylornithine/N-succinyldiaminopimelate aminotransferase: CFS9_31970.
- Prunasin <=> Mandelonitrile. Prunasin + H2O <=> Mandelonitrile + D-Glucose (R02558, EC 3.2.1.21). Catalysed by beta-glucosidase: bglX_1, bglX_2, CFS9_33710.
- Prunasin <=> Amygdalin. Prunasin + D-Glucose <=> Amygdalin + H2O (R02985, EC 3.2.1.21). Catalysed by beta-glucosidase: bglX_1, bglX_2, CFS9_33710.
- 5'-Phosphoribosyl-N-formylglycinamide <=> 2-(Formamido)-N1-(5'-phosphoribosyl)acetamidine. ATP + 5'-Phosphoribosyl-N-formylglycinamide + L-Glutamine + H2O <=> ADP + Orthophosphate + 2-(Formamido)-N1-(5'-phosphoribosyl)acetamidine + L-Glutamate (R04463, EC 6.3.5.3). Catalysed by phosphoribosylformylglycinamidine synthase: purL (CFS9_02180).
- 1-(5'-Phosphoribosyl)-5-amino-4-(N-succinocarboxamide)-imidazole <=> 1-(5'-Phosphoribosyl)-5-amino-4-imidazolecarboxamide. 1-(5'-Phosphoribosyl)-5-amino-4-(N-succinocarboxamide)-imidazole <=> Fumarate + 1-(5'-Phosphoribosyl)-5-amino-4-imidazolecarboxamide (R04559, EC 4.3.2.2). Catalysed by adenylosuccinate lyase: purB (CFS9_05880).
- 1-(5'-Phosphoribosyl)-5-amino-4-imidazolecarboxamide <=> 1-(5'-Phosphoribosyl)-5-formamido-4-imidazolecarboxamide. 10-Formyltetrahydrofolate + 1-(5'-Phosphoribosyl)-5-amino-4-imidazolecarboxamide <=> Tetrahydrofolate + 1-(5'-Phosphoribosyl)-5-formamido-4-imidazolecarboxamide (R04560, EC 2.1.2.3). Catalysed by phosphoribosylaminoimidazolecarboxamide formyltransferase / IMP cyclohydrolase: purH.
- Enzyme N6-(dihydrolipoyl)lysine + NAD+ <=> Enzyme N6-(lipoyl)lysine + NADH + H+ (R07618, EC 1.8.1.4). Catalysed by dihydrolipoyl dehydrogenase: lpdA_1, lpdA_2.

[Other genes on the map]
- CFS9_33510: carbon-nitrogen hydrolase [K12251; EC 3.5.1.53]

[Modules complete in this genome]
- Lysine biosynthesis, DAP aminotransferase pathway, aspartate => lysine (M00527)
- Tryptophan biosynthesis, chorismate => tryptophan (M00023)
- Histidine biosynthesis, PRPP => histidine (M00026)
- Glyoxylate cycle (M00012)
- Leucine biosynthesis, 2-oxoisovalerate => 2-oxoisocaproate (M00432)
